PlantCoreMetabolism v2.0.0 (ljs1002/A-role-for-fermentation-in-aerobic-conditions-as-revealed-by-computational-analysis): methioninebiosynthesisII
Organism: an organism or community that the file does not name
3 reactions.

1. HOMOSERKIN-RXN:Homoserine kinase, EC 2.7.1.39
   0.1 aATP + HOMO-SER + 0.9 ATP => O-PHOSPHO-L-HOMOSERINE + 0.9 H+ + 0.2 aADP + 0.8 ADP  (plastid)

2. CYSPH-RXN:NIL, EC 2.5.1.-
   O-PHOSPHO-L-HOMOSERINE + L-Cysteine => L-CYSTATHIONINE + Pi  (plastid)

3. CYSTATHIONINE-BETA-LYASE-RXN:Cystathionine β-lyase, EC 4.4.1.8
   H2O + L-CYSTATHIONINE => NH3 + HOMO-CYS + Pyruvate  (plastid)